Naphthalene degradation in Streptococcus dysgalactiae subsp. equisimilis AC-2713
Subsystem of Path2Models BMID000000142589, a genome-scale metabolic model of Streptococcus dysgalactiae subsp. equisimilis AC-2713. It holds 2 reactions and 2 genes.
The model assigns no subsystems; reactions are grouped by the KEGG pathway of their KEGG reaction, so a group may be only a fragment of its pathway. Arrows are two-way because the pipeline did not curate directions.

- H(+) + NADH(2-) + 1-naphthaldehyde <=> (1-naphthyl)methanol + NAD(+) in the intracellular. 1-hydroxymethylnaphthalene:NAD+ oxidoreductase (EC 1.1.1.1), encoded by SDSE_0066 or SDSE_0067.
- H(+) + NADH(2-) + 2-naphthaldehyde <=> (2-naphthyl)methanol + NAD(+) in the intracellular. (2-naphthyl)methanol:NAD+ oxidoreductase (EC 1.1.1.1, 1.1.1.90), encoded by SDSE_0066 or SDSE_0067.